One subsystem of Path2Models BMID000000141235, a genome-scale metabolic model of Trichodesmium erythraeum (strain IMS101): 24 reactions and 42 genes.
The model assigns no subsystems; reactions are grouped by the KEGG pathway of their KEGG reaction, so a group may be only a fragment of its pathway. Arrows are two-way because the pipeline did not curate directions.

1. D-fructose-1,6-bisphosphate D-glyceraldehyde-3-phosphate-lyase (glycerone-phosphate-forming), EC 4.1.2.13
   D-fructofuranose 1,6-bisphosphate(4-) <-> D-glyceraldehyde 3-phosphate + glycerone phosphate  (intracellular)
   Genes: Tery_1687 or Tery_4099 or MetaCyc_GJDR_1698_MONOMER or MetaCyc_GJDR_4141_MONOMER

2. 2-dehydro-3-deoxy-D-gluconate-6-phosphate D-glyceraldehyde-3-phosphate-lyase, EC 4.1.2.-, 4.1.2.14
   pyruvate + D-glyceraldehyde 3-phosphate <-> 2-dehydro-3-deoxy-6-phosphonato-D-gluconate(3-)  (intracellular)
   Genes: Tery_4949 or MetaCyc_GJDR_4996_MONOMER

3. 6-Phospho-D-gluconate hydro-lyase(2-dehydro-3-deoxy-6-phospho-D-gluconate-forming), EC 4.2.1.12
   H2O + 2-dehydro-3-deoxy-6-phosphonato-D-gluconate(3-) <-> 6-phosphonatooxy-D-gluconate  (intracellular)
   Genes: MetaCyc_GJDR_19_MONOMER

4. 6-phospho-D-gluconate:NADP+ 2-oxidoreductase (decarboxylating), EC 1.1.1.-, 1.1.1.44
   CO(2) + D-ribulose 5-phosphate(2-) + NADPH <-> 6-phosphonatooxy-D-gluconate + NADP(+)  (intracellular)
   Genes: Tery_1834 or MetaCyc_GJDR_1846_MONOMER or MetaCyc_GJDR_2998_MONOMER

5. 6-Phospho-D-glucono-1,5-lactone lactonohydrolase, EC 3.1.1.31
   H2O + 6-O-phosphono-D-glucono-1,5-lactone <-> H(+) + 6-phosphonatooxy-D-gluconate  (intracellular)
   Genes: Tery_0535 or MetaCyc_GJDR_540_MONOMER

6. ATP:D-Gluconate 6-phosphotransferase, EC 2.7.1.12
   H(+) + 6-phosphonatooxy-D-gluconate + ADP <-> ATP + D-gluconate  (intracellular)
   Genes: Tery_2732 or MetaCyc_GJDR_2757_MONOMER

7. D-Glucono-1,5-lactone lactonohydrolase, EC 3.1.1.17
   H2O + D-glucono-1,5-lactone <-> H(+) + D-gluconate  (intracellular)

8. D-glucose-6-phosphate:NADP+ 1-oxidoreductase, EC 1.1.1.49
   H(+) + 6-O-phosphono-D-glucono-1,5-lactone + NADPH <-> NADP(+) + beta-D-glucose 6-phosphate(2-)  (intracellular)
   Genes: Tery_0684 or MetaCyc_GJDR_690_MONOMER

9. alpha-D-Glucose 6-phosphate ketol-isomerase, EC 5.1.3.15, 5.3.1.9
   alpha-D-glucose 6-phosphate(2-) <-> beta-D-glucose 6-phosphate(2-)  (intracellular)
   Genes: Tery_4024

10. 2-deoxy-D-ribose-5-phosphate acetaldehyde-lyase (D-glyceraldehyde-3-phosphate-forming), EC 4.1.2.4
   D-glyceraldehyde 3-phosphate + acetaldehyde <-> 2-deoxy-D-ribofuranose 5-phosphate(2-)  (intracellular)
   Genes: Tery_4603 or MetaCyc_GJDR_4650_MONOMER

11. R02750, EC 2.7.1.15
   H(+) + 2-deoxy-D-ribofuranose 5-phosphate(2-) + ADP <-> ATP + Deoxyribose  (intracellular)
   Genes: Tery_0865

12. 2-deoxy-D-ribose 1-phosphate 1,5-phosphomutase, EC 5.4.2.7
   2-deoxy-alpha-D-ribose 1-phosphate(2-) <-> 2-deoxy-D-ribofuranose 5-phosphate(2-)  (intracellular)

13. Sedoheptulose-7-phosphate:D-glyceraldehyde-3-phosphate glycolaldehyde transferase, EC 2.2.1.1
   sedoheptulose 7-phosphate(2-) + D-glyceraldehyde 3-phosphate <-> D-xylulose 5-phosphate(2-) + D-ribose 5-phosphate  (intracellular)
   Genes: Tery_0450 or MetaCyc_GJDR_727_MONOMER or MetaCyc_GJDR_455_MONOMER

14. ATP:D-ribose-5-phosphate diphosphotransferase, EC 2.7.6.1
   H(+) + AMP + 5-phosphoribosyl diphosphate <-> ATP + D-ribose 5-phosphate  (intracellular)
   Genes: Tery_0597 or MetaCyc_GJDR_603_MONOMER

15. ATP:D-ribose 5-phosphotransferase, EC 2.7.1.15
   H(+) + ADP + D-ribose 5-phosphate <-> ATP + beta-D-ribose  (intracellular)
   Genes: Tery_0865

16. D-ribose-5-phosphate aldose-ketose-isomerase, EC 5.3.1.20, 5.3.1.6
   D-ribulose 5-phosphate(2-) <-> D-ribose 5-phosphate  (intracellular)
   Genes: Tery_2528 or MetaCyc_GJDR_2552_MONOMER

17. D-Ribose 1,5-phosphomutase, EC 5.4.2.2, 5.4.2.7
   alpha-D-ribose 1-phosphate(2-) <-> D-ribose 5-phosphate  (intracellular)
   Genes: Tery_1084

18. D-Ribulose-5-phosphate 3-epimerase, EC 5.1.3.1
   D-xylulose 5-phosphate(2-) <-> D-ribulose 5-phosphate(2-)  (intracellular)
   Genes: Tery_2606 or MetaCyc_GJDR_2629_MONOMER

19. D-Fructose 6-phosphate:D-glyceraldehyde-3-phosphate glycolaldehyde transferase, EC 2.2.1.1
   D-xylulose 5-phosphate(2-) + D-erythrose 4-phosphate(2-) <-> D-glyceraldehyde 3-phosphate + beta-D-fructofuranose 6-phosphate(2-)  (intracellular)
   Genes: Tery_0450 or MetaCyc_GJDR_727_MONOMER or MetaCyc_GJDR_455_MONOMER

20. sedoheptulose-7-phosphate:D-glyceraldehyde-3-phosphate glyceronetransferase, EC 2.2.1.2
   D-erythrose 4-phosphate(2-) + beta-D-fructofuranose 6-phosphate(2-) <-> sedoheptulose 7-phosphate(2-) + D-glyceraldehyde 3-phosphate  (intracellular)
   Genes: Tery_0283 or Tery_0519 or Tery_0683 or MetaCyc_GJDR_287_MONOMER or MetaCyc_GJDR_524_MONOMER or MetaCyc_GJDR_689_MONOMER

21. D-Fructose-1,6-bisphosphate 1-phosphohydrolase, EC 3.1.3.11
   H2O + D-fructofuranose 1,6-bisphosphate(4-) <-> beta-D-fructofuranose 6-phosphate(2-) + phosphate  (intracellular)
   Genes: Tery_0682 or Tery_0948 or MetaCyc_GJDR_688_MONOMER or MetaCyc_GJDR_955_MONOMER

22. alpha-D-Glucose 6-phosphate ketol-isomerase, EC 5.3.1.9
   beta-D-fructofuranose 6-phosphate(2-) <-> alpha-D-glucose 6-phosphate(2-)  (intracellular)
   Genes: Tery_4024 or MetaCyc_GJDR_4066_MONOMER

23. ATP:D-fructose-6-phosphate 1-phosphotransferase, EC 2.7.1.11
   H(+) + D-fructofuranose 1,6-bisphosphate(4-) + ADP <-> ATP + beta-D-fructofuranose 6-phosphate(2-)  (intracellular)
   Genes: Tery_0682 or Tery_0948 or MetaCyc_GJDR_3472_MONOMER

24. ADP:D-fructose-6-phosphate 1-phosphotransferase, EC 2.7.1.146
   H(+) + AMP + D-fructofuranose 1,6-bisphosphate(4-) <-> ADP + beta-D-fructofuranose 6-phosphate(2-)  (intracellular)
   Genes: Tery_0682 or Tery_0948

Subsystem: Pentose phosphate pathway